A KEGG organism pathway
Organism: Candidatus Rhabdochlamydia porcellionis (Prokaryotes > Bacteria > Chlamydiota > Rhabdochlamydia)
Genes are placed on KEGG's reference pathway by orthology. The organism may not use every step.
Only part of this genome's gene assignments is listed here.

Reaction sequence 1
(1) Oxaloacetate + Acetyl-CoA => Citrate. Citrate + CoA <=> Acetyl-CoA + H2O + Oxaloacetate (R00351, EC 2.3.3.1). Catalysed by citrate synthase: RHAB15C_0000901.
(2) Citrate => Isocitrate. Citrate <=> cis-Aconitate + H2O (R01325, EC 4.2.1.3). Catalysed by aconitate hydratase A / 2-methylisocitrate dehydratase: RHAB15C_0001027. Then: Isocitrate <=> cis-Aconitate + H2O (R01900, EC 4.2.1.3). Catalysed by aconitate hydratase A / 2-methylisocitrate dehydratase: RHAB15C_0001027. Alternatively: Citrate <=> Isocitrate (R01324, EC 4.2.1.3). Catalysed by aconitate hydratase A / 2-methylisocitrate dehydratase: RHAB15C_0001027.
(3) Isocitrate => 2-Oxoglutarate. Isocitrate + NADP+ <=> Oxalosuccinate + NADPH + H+ (R01899, EC 1.1.1.42). Catalysed by isocitrate dehydrogenase: RHAB15C_0001127. Then: Oxalosuccinate <=> 2-Oxoglutarate + CO2 (R00268, EC 1.1.1.42). Catalysed by isocitrate dehydrogenase: RHAB15C_0001127. Alternatively: Isocitrate + NADP+ <=> 2-Oxoglutarate + CO2 + NADPH + H+ (R00267, EC 1.1.1.42). Catalysed by isocitrate dehydrogenase: RHAB15C_0001127.

Further reactions
3-Methyl-2-oxobutanoic acid <=> L-Valine. L-Valine + 2-Oxoglutarate <=> 3-Methyl-2-oxobutanoic acid + L-Glutamate (R01214, EC 2.6.1.42). Catalysed by branched-chain amino acid aminotransferase: RHAB15C_0001116.
(S)-3-Methyl-2-oxopentanoic acid <=> L-Isoleucine. L-Isoleucine + 2-Oxoglutarate <=> (S)-3-Methyl-2-oxopentanoic acid + L-Glutamate (R02199, EC 2.6.1.42). Catalysed by branched-chain amino acid aminotransferase: RHAB15C_0001116.
L-Aspartate => 4-Phospho-L-aspartate. ATP + L-Aspartate <=> ADP + 4-Phospho-L-aspartate (R00480, EC 2.7.2.4). Catalysed by aspartate kinase: RHAB15C_0000930.
4-Phospho-L-aspartate => L-Aspartate 4-semialdehyde. L-Aspartate 4-semialdehyde + Orthophosphate + NADP+ <=> 4-Phospho-L-aspartate + NADPH + H+ (R02291, EC 1.2.1.11). Catalysed by aspartate-semialdehyde dehydrogenase: RHAB15C_0001132.
2-Oxoglutarate => Succinyl-CoA. 2-Oxoglutarate + CoA + NAD+ <=> Succinyl-CoA + CO2 + NADH + H+ (R08549, EC 1.2.1.105). Catalysed by 2-oxoglutarate dehydrogenase E1 component: RHAB15C_0000568; dihydrolipoyl dehydrogenase: RHAB15C_0000566, RHAB15C_0001259; 2-oxoglutarate dehydrogenase E2 component (dihydrolipoamide succinyltransferase): RHAB15C_0000567, RHAB15C_0001129.
2-Oxoadipate => Glutaryl-CoA. 2-Oxoadipate + CoA + NAD+ <=> Glutaryl-CoA + CO2 + NADH + H+ (R01933, EC 1.2.1.-). Catalysed by dihydrolipoyl dehydrogenase: RHAB15C_0000566, RHAB15C_0001259; 2-oxoglutarate dehydrogenase E2 component (dihydrolipoamide succinyltransferase): RHAB15C_0000567, RHAB15C_0001129.
Pyruvate => Acetyl-CoA. Pyruvate + CoA + NAD+ <=> Acetyl-CoA + CO2 + NADH + H+ (R00209, EC 1.2.1.104). Catalysed by pyruvate dehydrogenase E1 component subunit alpha: RHAB15C_0000814; pyruvate dehydrogenase E1 component subunit beta: RHAB15C_0000813; dihydrolipoyl dehydrogenase: RHAB15C_0000566, RHAB15C_0001259; pyruvate dehydrogenase E2 component (dihydrolipoyllysine-residue acetyltransferase): RHAB15C_0000812.
3-Methyl-2-oxobutanoic acid => 2-Methylpropanoyl-CoA. 3-Methyl-2-oxobutanoic acid + CoA + NAD+ <=> 2-Methylpropanoyl-CoA + CO2 + NADH + H+ (R01210, EC 1.2.1.25). Catalysed by dihydrolipoyl dehydrogenase: RHAB15C_0000566, RHAB15C_0001259; 2-oxoisovalerate dehydrogenase E1 component: RHAB15C_0000341.
2-Oxobutanoate <=> (S)-2-Aminobutanoate. (S)-2-Aminobutanoate + 2-Oxoglutarate <=> 2-Oxobutanoate + L-Glutamate (R10991, EC 2.6.1.42). Catalysed by branched-chain amino acid aminotransferase: RHAB15C_0001116.
(S)-3-Methyl-2-oxopentanoic acid => (S)-2-Methylbutanoyl-CoA. (S)-3-Methyl-2-oxopentanoic acid + CoA + NAD+ <=> (S)-2-Methylbutanoyl-CoA + CO2 + NADH + H+ (R03171, EC 1.2.1.25). Catalysed by dihydrolipoyl dehydrogenase: RHAB15C_0000566, RHAB15C_0001259; 2-oxoisovalerate dehydrogenase E1 component: RHAB15C_0000341.
4-Methyl-2-oxopentanoate <=> L-Leucine. L-Leucine + 2-Oxoglutarate <=> 4-Methyl-2-oxopentanoate + L-Glutamate (R01090, EC 2.6.1.42). Catalysed by branched-chain amino acid aminotransferase: RHAB15C_0001116.
4-Methyl-2-oxopentanoate => 3-Methylbutanoyl-CoA. 4-Methyl-2-oxopentanoate + CoA + NAD+ <=> 3-Methylbutanoyl-CoA + CO2 + NADH + H+ (R01651, EC 1.2.1.25). Catalysed by dihydrolipoyl dehydrogenase: RHAB15C_0000566, RHAB15C_0001259; 2-oxoisovalerate dehydrogenase E1 component: RHAB15C_0000341.
Links 2-Oxo-5-methylthiopentanoic acid and Homomethionine. 2-Oxo-5-methylthiopentanoic acid + L-Amino acid <=> Homomethionine + 2-Oxo acid (R08622, EC 2.6.1.-). Catalysed by branched-chain amino acid aminotransferase: RHAB15C_0001116.
Links 2-Oxo-6-methylthiohexanoic acid and Dihomomethionine. 2-Oxo-6-methylthiohexanoic acid + L-Amino acid <=> Dihomomethionine + 2-Oxo acid (R08626, EC 2.6.1.-). Catalysed by branched-chain amino acid aminotransferase: RHAB15C_0001116.

The pathway described above: 2-Oxocarboxylic acid metabolism - Candidatus Rhabdochlamydia porcellionis
KEGG pathway rpor01210
Class: Pathway map

Modules complete in this genome
Citrate cycle, first carbon oxidation, oxaloacetate => 2-oxoglutarate (M00010)
Citrate cycle, second carbon oxidation, 2-oxoglutarate => oxaloacetate (M00011)
Pyruvate oxidation, pyruvate => acetyl-CoA (M00307)
